Lipopolysaccharide biosynthesis in Helicobacter pylori HUP-B14
Subsystem of Path2Models BMID000000142666, a genome-scale metabolic model of Helicobacter pylori HUP-B14. It holds 20 reactions and 17 genes.
The model assigns no subsystems; reactions are grouped by the KEGG pathway of their KEGG reaction, so a group may be only a fragment of its pathway. Arrows are two-way because the pipeline did not curate directions.

reaction | equation | compartment | EC | gene rule | PMID
UDPglucose:lipopolysaccharide glucosyltransferase | UDP + D-glucosyllipopolysaccharide <-> 1-acyl-sn-glycero-3-phosphoserine + UDP-D-glucose(2-) | intracellular | 2.4.1.-, 2.4.1.58 | HPB14_00770 or HPB14_06770 | -
D-glycero-beta-D-manno-heptose-7-phosphate aldose-ketose-isomerase | sedoheptulose 7-phosphate(2-) <-> D-glycero-beta-D-manno-heptose 7-phosphate | intracellular | 5.3.1.28 | HPB14_02395 | -
ATP:D-glycero-beta-D-manno-heptose 7-phosphate 1-phosphotransferase | H(+) + D-glycero-beta-D-manno-heptose 1,7-bisphosphate + ADP <-> D-glycero-beta-D-manno-heptose 7-phosphate + ATP | intracellular | 2.7.1.167 | HPB14_02390 | -
D-glycero-beta-D-manno-heptose 1,7-bisphosphate 7-phosphohydrolase | D-glycero-beta-D-manno-heptose 1,7-bisphosphate + H2O <-> D-glycero-beta-D-manno-heptose 1-phosphate + phosphate | intracellular | 3.1.3.82 | HPB14_02380 | -
ATP:D-glycero-beta-D-manno-heptose 1-phosphate adenylyltransferase | H(+) + D-glycero-beta-D-manno-heptose 1-phosphate + ATP <-> diphosphate(3-) + ADP-D-glycero-D-manno-heptose(2-) | intracellular | 2.7.7.70 | HPB14_02390 | -
ADP-D-glycero-D-manno-heptose 6-epimerase | ADP-D-glycero-D-manno-heptose(2-) <-> ADP-L-glycero-beta-D-manno-heptose | intracellular | 5.1.3.20 | HPB14_02385 | -
CTP:3-deoxy-D-manno-octulosonate cytidylyltransferase | H(+) + diphosphate(3-) + CMP-3-deoxy-D-manno-octulosonate <-> CTP(3-) + 3-deoxy-D-manno-octulosonate | intracellular | 2.7.7.38 | HPB14_01135 | -
3-Deoxy-D-manno-octulosonate-8-phosphate 8-phosphohydrolase | phosphate + 3-deoxy-D-manno-octulosonate <-> 8-phosphonato-3-deoxy-D-manno-oct-2-ulosonate(3-) + H2O | intracellular | 3.1.3.45 | HPB14_07650 | -
phosphoenolpyruvate:D-arabinose-5-phosphate C-(1-carboxyvinyl)transferase (phosphate-hydrolysing, 2-carboxy-2-oxoethyl-forming) | D-arabinose 5-phosphate + H2O + phosphoenolpyruvate <-> 8-phosphonato-3-deoxy-D-manno-oct-2-ulosonate(3-) + phosphate | intracellular | 2.5.1.55, 4.1.2.16 | HPB14_00015 | -
R05146 | (KDO)2-(lauroyl)-lipid IVA + holo-[acyl-carrier protein] <-> a dodecanoyl-[acp] + (KDO)2-lipid IVA | intracellular | 2.3.1.- | HPB14_01385 | -
CMP-3-deoxy-D-manno-oct-2-ulosonate:(KDO)-lipid IVA 3-deoxy-D-manno-oct-2-ulosonate transferase | H(+) + CMP + (KDO)2-lipid IVA <-> (KDO)-lipid IVA + CMP-3-deoxy-D-manno-octulosonate | intracellular | 2.4.99.13 | HPB14_04660 | -
CMP-3-deoxy-D-manno-oct-2-ulosonate:lipid IVA 3-deoxy-D-manno-oct-2-ulosonate transferase | H(+) + (KDO)-lipid IVA + CMP <-> lipid IVA(4-) + CMP-3-deoxy-D-manno-octulosonate | intracellular | 2.4.99.12 | HPB14_04660 | -
ATP:2,3,2',3'-tetrakis(3-hydroxytetradecanoyl)-D-glucosaminyl-beta-D-1,6-glucosaminyl-alpha-phosphate 4-O'-phosphotransferase | H(+) + lipid IVA(4-) + ADP <-> lipid A disaccharide + ATP | intracellular | 2.7.1.130 | HPB14_01615 | -
UDP-2,3-bis(3-hydroxytetradecanoyl)glucosamine:2,3-bis-(3-hydroxytetradecanoyl)-alpha-D-glucosaminyl-1-phosphate 2,3-bis(3-hydroxytetradecanoyl)-glucosaminyltransferase | H(+) + lipid A disaccharide + UDP <-> UDP-2,3-bis(3-hydroxytetradecanoyl)-D-glucosamine(2-) + lipid X(2-) | intracellular | 2.4.1.182 | HPB14_02345 | -
UDP-2,3-bis[(3R)-3-hydroxymyristoyl]-alpha-D-glucosamine 2,3-bis[(3R)-3-hydroxymyristoyl]-beta-D-glucosaminyl 1-phosphate phosphohydrolase | 2 H(+) + lipid X(2-) + UMP(2-) <-> UDP-2,3-bis(3-hydroxytetradecanoyl)-D-glucosamine(2-) + H2O | intracellular | 3.6.1.54 | HPB14_04935 | -
(3R)-3-hydroxymyristoyl-[acyl-carrier protein]:UDP-3-O-[(3R)-3-hydroxymyristoyl]-alpha-D-glucosamine N-acetyltransferase | UDP-2,3-bis(3-hydroxytetradecanoyl)-D-glucosamine(2-) + holo-[acyl-carrier protein] <-> (3R)-3-Hydroxytetradecanoyl-[acyl-carrier protein] + UDP-3-O-[(3R)-3-hydroxytetradecanoyl]-D-glucosamine(1-) | intracellular | 2.3.1.191 | HPB14_00950 | -
(R)-3-Hydroxytetradecanoly-[acyl-carrier-protein]:UDP-N-acetyl-glucosamine 3-O-(3-hydroxytetradecanoyl)transferase | UDP-3-O-[(3R)-3-hydroxytetradecanoyl]-N-acetyl-alpha-D-glucosamine + holo-[acyl-carrier protein] <-> (3R)-3-Hydroxytetradecanoyl-[acyl-carrier protein] + UDP-N-acetyl-alpha-D-glucosamine(2-) | intracellular | 2.3.1.129 | HPB14_06665 | -
UDP-3-O-[(3R)-3-hydroxymyristoyl]-N-acetylglucosamine amidohydrolase | H2O + UDP-3-O-[(3R)-3-hydroxytetradecanoyl]-N-acetyl-alpha-D-glucosamine <-> UDP-3-O-[(3R)-3-hydroxytetradecanoyl]-D-glucosamine(1-) + acetate | intracellular | 3.5.1.108 | HPB14_01925 | -
D-glycero-alpha-D-manno-heptose 1,7-bisphosphate 7-phosphohydrolase | H2O + D-glycero-alpha-D-manno-heptose 1,7-bisphosphate <-> D-glycero-alpha-D-manno-heptose 1-phosphate + phosphate | intracellular | 3.1.3.83 | HPB14_02380 | -
D-glycero-alpha-D-manno-heptose 7-phosphate aldose-ketose-isomerase | sedoheptulose 7-phosphate(2-) <-> D-glycero-alpha-D-manno-heptose 7-phosphate | intracellular | 5.3.1.28 | HPB14_02395 | -

Genes: HPB14_01135, HPB14_07650, HPB14_01615, HPB14_02345, HPB14_00770, HPB14_06770, HPB14_02395, HPB14_02380, HPB14_02390, HPB14_01385, HPB14_04660, HPB14_02385, HPB14_04935, HPB14_00015, HPB14_00950, HPB14_01925, HPB14_06665